Pathway: Homologous recombination - Psychrobacter sp. YP14
KEGG pathway psyy03440
Organism: Psychrobacter sp. YP14 (Prokaryotes > Bacteria > other Gammaproteobacteria > Psychrobacter)
The steps and any description are KEGG's general ones. This genome's genes are matched to them by orthology.
Class: Genetic Information Processing > Replication and repair

## Genes
  recJ (DLE54_03960): single-stranded-DNA-specific exonuclease RecJ [K07462; EC 3.1.-.-]
  DLE54_09440: single-stranded DNA-binding protein [K03111]
  DLE54_00015: DNA replication and repair protein RecF [K03629]
  DLE54_01920: DNA recombination protein RecO [K03584]
  DLE54_08040: recombination protein RecR [K06187]
  recA (DLE54_09355): recombinase RecA [K03553]
  DLE54_09770: DNA polymerase I [K02335; EC 2.7.7.7]
  DLE54_06560: Holliday junction branch migration protein RuvA [K03550]
  DLE54_06705: Holliday junction branch migration DNA helicase RuvB [K03551; EC 5.6.2.4]
  DLE54_06610: crossover junction endodeoxyribonuclease RuvC [K01159; EC 3.1.21.10]
  DLE54_11350: ATP-dependent DNA helicase RecG [K03655; EC 5.6.2.4]
  DLE54_05910: exodeoxyribonuclease V subunit beta [K03582; EC 3.1.11.5]
  DLE54_05915: exodeoxyribonuclease V subunit gamma [K03583; EC 3.1.11.5]
  recD (DLE54_05905): exodeoxyribonuclease V subunit alpha [K03581; EC 3.1.11.5]
  DLE54_06015: DNA polymerase III subunit alpha [K02337; EC 2.7.7.7]
  DLE54_00010: DNA polymerase III subunit beta [K02338; EC 2.7.7.7]
  DLE54_06715: DNA polymerase III subunit gamma/tau [K02343; EC 2.7.7.7]
  holA (DLE54_08595): DNA polymerase III subunit delta [K02340; EC 2.7.7.7]
  DLE54_06390: DNA polymerase III subunit delta' [K02341; EC 2.7.7.7]
  DLE54_02830: 3'-5' exonuclease [K02342; EC 2.7.7.7]
  DLE54_04460: DNA polymerase III subunit epsilon [K14159; EC 3.1.26.4, 2.7.7.7]
  DLE54_00295: DNA polymerase III subunit chi [K02339; EC 2.7.7.7]
  DLE54_02935: primosomal protein N' [K04066; EC 5.6.2.4]
